Path2Models BMID000000142683: Fructose and mannose metabolism
Organism: Bifidobacterium asteroides (strain PRL2011)
8 reactions and 6 genes.
The model assigns no subsystems; reactions are grouped by the KEGG pathway of their KEGG reaction, so a group may be only a fragment of its pathway. Arrows are two-way because the pipeline did not curate directions.

- D-fructofuranose 1,6-bisphosphate(4-) <=> D-glyceraldehyde 3-phosphate + glycerone phosphate in the intracellular. D-fructose-1,6-bisphosphate D-glyceraldehyde-3-phosphate-lyase (glycerone-phosphate-forming) (EC 4.1.2.13), encoded by BAST_1643.
- glycerone phosphate <=> D-glyceraldehyde 3-phosphate in the intracellular. D-glyceraldehyde-3-phosphate aldose-ketose-isomerase (EC 5.3.1.1), encoded by BAST_0813.
- D-glyceraldehyde + glycerone phosphate <=> D-fructofuranose 1-phosphate(2-) in the intracellular. D-Fructose 1-phosphate D-glyceraldehyde-3-phosphate-lyase (EC 4.1.2.13), encoded by BAST_1643.
- 2 H(+) + Protein histidine + D-fructofuranose 1-phosphate(2-) <=> beta-D-fructofuranose + Protein N(pi)-phospho-L-histidine in the intracellular. Protein-N(pai)-phosphohistidine:sugar N(pai)-phosphotransferase (EC 2.7.1.69), encoded by BAST_0022.
- alpha-D-glucose <=> beta-D-fructofuranose in the intracellular. alpha-D-Glucose aldose-ketose-isomerase (EC 5.3.1.5), encoded by BAST_0553.
- H(+) + ADP + beta-D-fructofuranose 6-phosphate(2-) <=> beta-D-fructofuranose + ATP in the intracellular. ATP:D-fructose 6-phosphotransferase (EC 2.7.1.1, 2.7.1.4), encoded by BAST_0551.
- H(+) + ADP + D-fructofuranose 1-phosphate(2-) <=> beta-D-fructofuranose + ATP in the intracellular. ATP:D-fructose 1-phosphotransferase (EC 2.7.1.3), encoded by BAST_0022.
- beta-D-fructofuranose 6-phosphate(2-) <=> D-mannopyranose 6-phosphate(2-) in the intracellular. D-mannose-6-phosphate aldose-ketose-isomerase (EC 5.3.1.8), encoded by BAST_1273.